Vibrio cholerae O1 biovar eltor str. N16961 SEED model (ModelSEED/ProjectNotebooks): Purine conversions
Organism: Vibrio cholerae O1 biovar El Tor str. N16961
28 reactions and 20 genes.

1. ATP:AMP phosphotransferase (rxn00097), EC 2.7.4.3
   ATP + AMP <-> 2 ADP  (cytosol)
   Genes: peg.973

2. 2'-Deoxyguanosine 5'-monophosphate phosphohydrolase (rxn01445), EC 3.1.3.5
   H2O + dGMP -> Phosphate + H+ + Deoxyguanosine  (cytosol)
   Genes: peg.2146 or peg.2387 or peg.3276

3. dGTP triphosphohydrolase (rxn01352), EC 3.1.5.1
   H2O + dGTP <-> H+ + Deoxyguanosine + Triphosphate  (cytosol)
   Genes: peg.1954 or peg.3045

4. ATP:AMP phosphotransferase (rxn01127), EC 2.7.4.3
   ATP + dAMP <-> ADP + dADP  (cytosol)
   Genes: peg.973

5. 2'-Deoxyadenosine 5'-monophosphate phosphohydrolase (rxn01507), EC 3.1.3.5
   H2O + dAMP -> Phosphate + H+ + Deoxyadenosine  (cytosol)
   Genes: peg.2146 or peg.2387 or peg.3276

6. Deoxyadenosine aminohydrolase (rxn01858), EC 3.5.4.4
   H2O + H+ + Deoxyadenosine -> NH3 + Deoxyinosine  (cytosol)
   Genes: peg.2718

7. Deoxyinosine:orthophosphate ribosyltransferase (rxn01985), EC 2.4.2.1
   Phosphate + H+ + Deoxyinosine <-> HYXN + deoxyribose-1-phosphate  (cytosol)
   Genes: peg.2318 or peg.4088

8. inosine:orthophosphate ribosyltransferase (rxn01358), EC 2.4.2.1
   Phosphate + H+ + Inosine <-> HYXN + Ribose 1-phosphate  (cytosol)
   Genes: peg.2318 or peg.4088

9. IMP:pyrophosphate phosphoribosyltransferase (rxn00836), EC 2.4.2.8
   PRPP + HYXN -> PPi + IMP  (cytosol)
   Genes: peg.576

10. ATP:inosine 5'-phosphotransferase (rxn00835), EC 2.7.1.73
   ATP + Inosine <-> ADP + IMP  (cytosol)
   Genes: peg.1115 or peg.3528

11. IMP:NAD+ oxidoreductase (rxn00834), EC 1.1.1.205
   H2O + NAD + IMP <-> NADH + H+ + XMP  (cytosol)
   Genes: peg.757

12. Xanthosine-5'-phosphate:L-glutamine amido-ligase (AMP-forming) (rxn00917), EC 6.3.5.2
   H2O + ATP + L-Glutamine + XMP -> PPi + AMP + L-Glutamate + H+ + GMP  (cytosol)
   Genes: peg.758

13. NADH:guanosine-5'-phosphate oxidoreductase(deaminating) (rxn00837), EC 1.7.1.7
   NADPH + 2 H+ + GMP -> NADP + NH3 + IMP  (cytosol)
   Genes: peg.2938

14. IMP:L-aspartate ligase (GDP-forming) (rxn00838), EC 6.3.4.4
   GTP + L-Aspartate + IMP -> Phosphate + GDP + 2 H+ + Adenylosuccinate  (cytosol)
   Genes: peg.2571

15. N6-(1,2-Dicarboxyethyl)AMP AMP-lyase (rxn00800), EC 4.3.2.2
   Adenylosuccinate <-> AMP + Fumarate  (cytosol)
   Genes: peg.1112

16. Inosine 5'-monophosphate phosphohydrolase (rxn00831), EC 3.1.3.5
   H2O + IMP -> Phosphate + H+ + Inosine  (cytosol)
   Genes: peg.2146 or peg.2387 or peg.3276

17. Guanosine 5'-monophosphate phosphohydrolase (rxn00913), EC 3.1.3.5
   H2O + GMP -> Phosphate + H+ + Guanosine  (cytosol)
   Genes: peg.2146 or peg.2387 or peg.3276

18. ATP:inosine 5'-phosphotransferase (rxn00914), EC 2.7.1.73
   ATP + Guanosine <-> ADP + GMP  (cytosol)
   Genes: peg.1115 or peg.3528

19. guanosine:orthophosphate ribosyltransferase (rxn01548), EC 2.4.2.1
   Phosphate + H+ + Guanosine <-> Guanine + Ribose 1-phosphate  (cytosol)
   Genes: peg.2318 or peg.4088

20. GMP:pyrophosphate phosphoribosyltransferase (rxn00915), EC 2.4.2.7
   PRPP + Guanine -> PPi + GMP  (cytosol)
   Genes: peg.2249 or peg.576

21. Xanthosine:orthophosphate ribosyltransferase (rxn01649), EC 2.4.2.1
   Phosphate + H+ + Xanthosine <-> XAN + Ribose 1-phosphate  (cytosol)
   Genes: peg.2318 or peg.4088

22. XMP:pyrophosphate phosphoribosyltransferase (rxn01544), EC 2.4.2.8
   PRPP + XAN -> PPi + XMP  (cytosol)
   Genes: peg.2249 or peg.576

23. Xanthosine 5'-phosphate phosphohydrolase (rxn01961), EC 3.1.3.5
   H2O + XMP -> Phosphate + H+ + Xanthosine  (cytosol)
   Genes: peg.2146 or peg.2387 or peg.3276

24. Adenosine:orthophosphate ribosyltransferase (rxn01138), EC 2.4.2.1
   Phosphate + H+ + Adenosine <-> Adenine + Ribose 1-phosphate  (cytosol)
   Genes: peg.2318 or peg.4088

25. AMP:pyrophosphate phosphoribosyltransferase (rxn00139), EC 2.4.2.7
   PRPP + Adenine -> PPi + AMP  (cytosol)
   Genes: peg.1039

26. Adenosine 5'-monophosphate phosphohydrolase (rxn00132), EC 3.1.3.5
   H2O + AMP -> Phosphate + H+ + Adenosine  (cytosol)
   Genes: peg.2146 or peg.2387 or peg.3276

27. Adenosine aminohydrolase (rxn01137), EC 3.5.4.4
   H2O + H+ + Adenosine -> NH3 + Inosine  (cytosol)
   Genes: peg.2718

28. ATP:nucleoside-diphosphate phosphatransferase (rxn00237), EC 2.7.4.6
   ATP + GDP <-> ADP + GTP  (cytosol)
   Genes: peg.746

Genes: peg.2318, peg.4088, peg.758, peg.1112, peg.1115, peg.3528, peg.2718, peg.757, peg.2938, peg.973, peg.2249, peg.576, peg.1039, peg.2571, peg.2146, peg.2387, peg.3276, peg.1954, peg.3045, peg.746